# Lipoic acid metabolism - Xanthomonas citri pv. citri UI7
KEGG pathway xcu00785
Organism: Xanthomonas citri pv. citri UI7 (Prokaryotes > Bacteria > other Gammaproteobacteria > Xanthomonas)
The steps and any description are KEGG's general ones. This genome's genes are matched to them by orthology.
Class: Metabolism > Metabolism of cofactors and vitamins

## Pyruvate oxidation, pyruvate => acetyl-CoA (module M00307, complete in this genome)
1. Pyruvate + Thiamin diphosphate => 2-(alpha-Hydroxyethyl)thiamine diphosphate. Pyruvate + Thiamin diphosphate <=> 2-(alpha-Hydroxyethyl)thiamine diphosphate + CO2 (R00014, EC 1.2.4.1). Catalysed by pyruvate dehydrogenase E1 component: J159_00695.
2. 2-(alpha-Hydroxyethyl)thiamine diphosphate + Enzyme N6-(lipoyl)lysine <=> [Dihydrolipoyllysine-residue acetyltransferase] S-acetyldihydrolipoyllysine + Thiamin diphosphate (R03270, EC 1.2.4.1). Catalysed by pyruvate dehydrogenase E1 component: J159_00695.
3. [Dihydrolipoyllysine-residue acetyltransferase] S-acetyldihydrolipoyllysine => Acetyl-CoA + Enzyme N6-(dihydrolipoyl)lysine. Acetyl-CoA + Enzyme N6-(dihydrolipoyl)lysine <=> CoA + [Dihydrolipoyllysine-residue acetyltransferase] S-acetyldihydrolipoyllysine (R02569, EC 2.3.1.12). Catalysed by pyruvate dehydrogenase E2 component (dihydrolipoyllysine-residue acetyltransferase): J159_03818.
Alternative to steps 1-3: Pyruvate => Acetyl-CoA. Pyruvate + CoA + NAD+ <=> Acetyl-CoA + CO2 + NADH + H+ (R00209, EC 1.2.1.104). Catalysed by pyruvate dehydrogenase E1 component: J159_00695; dihydrolipoyl dehydrogenase: J159_03816, J159_01681; pyruvate dehydrogenase E2 component (dihydrolipoyllysine-residue acetyltransferase): J159_03818.
4. Enzyme N6-(dihydrolipoyl)lysine <=> Enzyme N6-(lipoyl)lysine. Enzyme N6-(dihydrolipoyl)lysine + NAD+ <=> Enzyme N6-(lipoyl)lysine + NADH + H+ (R07618, EC 1.8.1.4). Catalysed by dihydrolipoyl dehydrogenase: J159_03816, J159_01681.

## Lipoic acid biosynthesis, plants and bacteria, octanoyl-ACP => dihydrolipoyl-E2/H (module M00881, complete in this genome)
1. Octanoyl-[acp] => [Lipoyl-carrier protein E2]-N6-octanoyl-L-lysine. Octanoyl-[acp] + Lipoyl-carrier protein E2 <=> [Lipoyl-carrier protein E2]-N6-octanoyl-L-lysine + Acyl-carrier protein (R12427, EC 2.3.1.181). Catalysed by lipoyl(octanoyl) transferase: J159_00785.
2. [Lipoyl-carrier protein E2]-N6-octanoyl-L-lysine => Enzyme N6-(dihydrolipoyl)lysine. [Lipoyl-carrier protein E2]-N6-octanoyl-L-lysine + [Fe-S] cluster scaffold protein carrying a [4Fe-4S]2+ cluster + 2 S-Adenosyl-L-methionine + 2 Reduced [2Fe-2S] ferredoxin + 8 H+ <=> Enzyme N6-(dihydrolipoyl)lysine + [Fe-S] cluster scaffold protein + 2 Hydrogen sulfide + 4 Fe2+ + 2 L-Methionine + 2 5'-Deoxyadenosine + 2 Oxidized [2Fe-2S] ferredoxin (R12423, EC 2.8.1.8). Catalysed by lipoyl synthase: J159_00786.
3. From the substrate of step 1: Octanoyl-[acp] => [Glycine cleavage system H]-N6-octanoyl-L-lysine. Octanoyl-[acp] + Glycine cleavage system H <=> [Glycine cleavage system H]-N6-octanoyl-L-lysine + Acyl-carrier protein (R12428, EC 2.3.1.181). Catalysed by lipoyl(octanoyl) transferase: J159_00785.
4. [Glycine cleavage system H]-N6-octanoyl-L-lysine => Dihydrolipoylprotein. [Glycine cleavage system H]-N6-octanoyl-L-lysine + [Fe-S] cluster scaffold protein carrying a [4Fe-4S]2+ cluster + 2 S-Adenosyl-L-methionine + 2 Reduced [2Fe-2S] ferredoxin + 8 H+ <=> Dihydrolipoylprotein + [Fe-S] cluster scaffold protein + 2 Hydrogen sulfide + 4 Fe2+ + 2 L-Methionine + 2 5'-Deoxyadenosine + 2 Oxidized [2Fe-2S] ferredoxin (R12424, EC 2.8.1.8). Catalysed by lipoyl synthase: J159_00786.

## Glycine cleavage system (module M00621, complete in this genome)
1. Glycine + Lipoylprotein <=> [Protein]-S8-aminomethyldihydrolipoyllysine + CO2 (R03425, EC 1.4.4.2). Catalysed by glycine cleavage system P protein (glycine dehydrogenase): J159_01350.
2. [Protein]-S8-aminomethyldihydrolipoyllysine + Tetrahydrofolate <=> Dihydrolipoylprotein + 5,10-Methylenetetrahydrofolate + Ammonia (R04125, EC 2.1.2.10). Catalysed by glycine cleavage system T protein (aminomethyltransferase): J159_03222.
3. Dihydrolipoylprotein <=> Lipoylprotein. Dihydrolipoylprotein + NAD+ <=> Lipoylprotein + NADH + H+ (R03815, EC 1.8.1.4). Catalysed by dihydrolipoyl dehydrogenase: J159_03816, J159_01681.
4. From the substrate of step 2: Glycine + Tetrahydrofolate => Ammonia + 5,10-Methylenetetrahydrofolate. Glycine + Tetrahydrofolate + NAD+ <=> 5,10-Methylenetetrahydrofolate + Ammonia + CO2 + NADH + H+ (R01221, EC 1.4.1.27). Catalysed by glycine cleavage system P protein (glycine dehydrogenase): J159_01350; dihydrolipoyl dehydrogenase: J159_03816, J159_01681; glycine cleavage system T protein (aminomethyltransferase): J159_03222; glycine cleavage system H protein: J159_03221.

## Further reactions
Links Enzyme N6-(dihydrolipoyl)lysine + 2-Methylpropanoyl-CoA and [Dihydrolipoyllysine-residue (2-methylpropanoyl)transferase] S-(2-methylpropanoyl)dihydrolipoyllysine. 2-Methylpropanoyl-CoA + Enzyme N6-(dihydrolipoyl)lysine <=> CoA + [Dihydrolipoyllysine-residue (2-methylpropanoyl)transferase] S-(2-methylpropanoyl)dihydrolipoyllysine (R02662, EC 2.3.1.168). Catalysed by 2-oxoisovalerate dehydrogenase E2 component (dihydrolipoyl transacylase): J159_00564.
Links Enzyme N6-(dihydrolipoyl)lysine + (S)-2-Methylbutanoyl-CoA and [Dihydrolipoyllysine-residue (2-methylpropanoyl)transferase] S-(2-methylbutanoyl)dihydrolipoyllysine. (S)-2-Methylbutanoyl-CoA + Enzyme N6-(dihydrolipoyl)lysine <=> CoA + [Dihydrolipoyllysine-residue (2-methylpropanoyl)transferase] S-(2-methylbutanoyl)dihydrolipoyllysine (R03174, EC 2.3.1.168). Catalysed by 2-oxoisovalerate dehydrogenase E2 component (dihydrolipoyl transacylase): J159_00564.
Links Enzyme N6-(dihydrolipoyl)lysine + 3-Methylbutanoyl-CoA and [Dihydrolipoyllysine-residue (2-methylpropanoyl)transferase] S-(3-methylbutanoyl)dihydrolipoyllysine. 3-Methylbutanoyl-CoA + Enzyme N6-(dihydrolipoyl)lysine <=> CoA + [Dihydrolipoyllysine-residue (2-methylpropanoyl)transferase] S-(3-methylbutanoyl)dihydrolipoyllysine (R04097, EC 2.3.1.168). Catalysed by 2-oxoisovalerate dehydrogenase E2 component (dihydrolipoyl transacylase): J159_00564.
2-Oxoglutarate + Thiamin diphosphate => 3-Carboxy-1-hydroxypropyl-ThPP. 2-Oxoglutarate + Thiamin diphosphate <=> 3-Carboxy-1-hydroxypropyl-ThPP + CO2 (R00621, EC 1.2.4.2). Catalysed by 2-oxoglutarate dehydrogenase E1 component: J159_01683.
3-Carboxy-1-hydroxypropyl-ThPP + Enzyme N6-(lipoyl)lysine <=> [Dihydrolipoyllysine-residue succinyltransferase] S-succinyldihydrolipoyllysine + Thiamin diphosphate (R03316, EC 1.2.4.2). Catalysed by 2-oxoglutarate dehydrogenase E1 component: J159_01683.
Links Thiamin diphosphate + 3-Methyl-2-oxobutanoic acid and 2-Methyl-1-hydroxypropyl-ThPP. 3-Methyl-2-oxobutanoic acid + Thiamin diphosphate <=> 2-Methyl-1-hydroxypropyl-ThPP + CO2 (R07599, EC 1.2.4.4). Catalysed by 2-oxoisovalerate dehydrogenase E1 component subunit alpha: J159_00567; 2-oxoisovalerate dehydrogenase E1 component subunit beta: J159_00566.
Links 2-Methyl-1-hydroxypropyl-ThPP + Enzyme N6-(lipoyl)lysine and Thiamin diphosphate + [Dihydrolipoyllysine-residue (2-methylpropanoyl)transferase] S-(2-methylpropanoyl)dihydrolipoyllysine. 2-Methyl-1-hydroxypropyl-ThPP + Enzyme N6-(lipoyl)lysine <=> [Dihydrolipoyllysine-residue (2-methylpropanoyl)transferase] S-(2-methylpropanoyl)dihydrolipoyllysine + Thiamin diphosphate (R07600, EC 1.2.4.4). Catalysed by 2-oxoisovalerate dehydrogenase E1 component subunit alpha: J159_00567; 2-oxoisovalerate dehydrogenase E1 component subunit beta: J159_00566.
Links Thiamin diphosphate + 4-Methyl-2-oxopentanoate and 3-Methyl-1-hydroxybutyl-ThPP. 4-Methyl-2-oxopentanoate + Thiamin diphosphate <=> 3-Methyl-1-hydroxybutyl-ThPP + CO2 (R07601, EC 1.2.4.4). Catalysed by 2-oxoisovalerate dehydrogenase E1 component subunit alpha: J159_00567; 2-oxoisovalerate dehydrogenase E1 component subunit beta: J159_00566.
Links 3-Methyl-1-hydroxybutyl-ThPP + Enzyme N6-(lipoyl)lysine and Thiamin diphosphate + [Dihydrolipoyllysine-residue (2-methylpropanoyl)transferase] S-(3-methylbutanoyl)dihydrolipoyllysine. 3-Methyl-1-hydroxybutyl-ThPP + Enzyme N6-(lipoyl)lysine <=> [Dihydrolipoyllysine-residue (2-methylpropanoyl)transferase] S-(3-methylbutanoyl)dihydrolipoyllysine + Thiamin diphosphate (R07602, EC 1.2.4.4). Catalysed by 2-oxoisovalerate dehydrogenase E1 component subunit alpha: J159_00567; 2-oxoisovalerate dehydrogenase E1 component subunit beta: J159_00566.
Links Thiamin diphosphate + (S)-3-Methyl-2-oxopentanoic acid and 2-Methyl-1-hydroxybutyl-ThPP. (S)-3-Methyl-2-oxopentanoic acid + Thiamin diphosphate <=> 2-Methyl-1-hydroxybutyl-ThPP + CO2 (R07603, EC 1.2.4.4). Catalysed by 2-oxoisovalerate dehydrogenase E1 component subunit alpha: J159_00567; 2-oxoisovalerate dehydrogenase E1 component subunit beta: J159_00566.
Links 2-Methyl-1-hydroxybutyl-ThPP + Enzyme N6-(lipoyl)lysine and Thiamin diphosphate + [Dihydrolipoyllysine-residue (2-methylpropanoyl)transferase] S-(2-methylbutanoyl)dihydrolipoyllysine. 2-Methyl-1-hydroxybutyl-ThPP + Enzyme N6-(lipoyl)lysine <=> [Dihydrolipoyllysine-residue (2-methylpropanoyl)transferase] S-(2-methylbutanoyl)dihydrolipoyllysine + Thiamin diphosphate (R07604, EC 1.2.4.4). Catalysed by 2-oxoisovalerate dehydrogenase E1 component subunit alpha: J159_00567; 2-oxoisovalerate dehydrogenase E1 component subunit beta: J159_00566.
[Dihydrolipoyllysine-residue succinyltransferase] S-glutaryldihydrolipoyllysine => Enzyme N6-(dihydrolipoyl)lysine + Glutaryl-CoA. Glutaryl-CoA + Enzyme N6-(dihydrolipoyl)lysine <=> CoA + [Dihydrolipoyllysine-residue succinyltransferase] S-glutaryldihydrolipoyllysine (R02571, EC 2.3.1.61). Catalysed by 2-oxoglutarate dehydrogenase E2 component (dihydrolipoamide succinyltransferase): J159_01682.
[Dihydrolipoyllysine-residue succinyltransferase] S-succinyldihydrolipoyllysine => Succinyl-CoA + Enzyme N6-(dihydrolipoyl)lysine. Succinyl-CoA + Enzyme N6-(dihydrolipoyl)lysine <=> CoA + [Dihydrolipoyllysine-residue succinyltransferase] S-succinyldihydrolipoyllysine (R02570, EC 2.3.1.61). Catalysed by 2-oxoglutarate dehydrogenase E2 component (dihydrolipoamide succinyltransferase): J159_01682.

## Modules complete in this genome
Glycine cleavage system (M00621)
Pyruvate oxidation, pyruvate => acetyl-CoA (M00307)
Lipoic acid biosynthesis, plants and bacteria, octanoyl-ACP => dihydrolipoyl-E2/H (M00881)
